blankName (saracardoso/Metabolic_Models): Exchange/demand reactions
Organism: Homo sapiens
1497 reactions.

1. Transport of Myo-Inositol 1-Phosphate, Proton Symport
   H+ [extracellular] + inositol-1-phosphate [extracellular] -> H+ [cytosol] + inositol-1-phosphate [cytosol]
   Evidence: PMID 8145081 Closed in the default model.

Boundary reactions, extracellular, closed by default: benzo[a]pyrene; naphthalene; aflatoxin B1; trichloroethene; bromobenzene; 7,12-dimethylbenz[a]anthracene; 1-nitronaphthalene; 1,1-dichloroethylene; 1,2-dibromoethane; chylomicron; SMCFA-blood-pool; heptylic acid; nonanoic acid; undecylic acid; NEFA blood pool in; VLDL; LDL; HDL remnant; LDL remnant; NEFA blood pool out; phospholipids extracellular pool; PNP; thiamin-P; thiamin-PPP; heme; keratan sulfate I, degradation product 1; chondroitin sulfate A (GalNAc4S-GlcA) proteoglycan; chondroitin sulfate C (GalNAc6S-GlcA) proteoglycan; hyaluronan biosynthesis, precursor 1; PA6; disialyl-T antigen; LPL; gamma-tocotrienol; ITP; chitin-component; selenate; 1-organyl-2-lyso-sn-glycero-3-phosphocholine; 10-formyl-THF; 10-formyl-THF-glu(5); 10-formyl-THF-glu(6); 10-formyl-THF-glu(7); fatty acid pool; 24R,25-dihyoxyvitamin D2; (24R)-24,25-dihydroxycalciol; 4-nitrocatechol; 4-hydroxy-tolbutamide; 4-nitrophenyl-sulfate; 5alpha-dihydrotestosterone-glucuronide; pentaglutamyl-folate(THF); 6beta-hydroxytestosterone; hexaglutamyl-folate(THF); heptaglutamyl-folate(THF); type III A glycolipid; type IIIAb; N-acetylglucosamine; acetylcholine; sialyl(1,3)-sialyl(2,6)-galactosylgloboside; sialyl(2,3)-sialyl(2,6)-galactosylgloboside; 3,8-LD1; disialylgalactosylgloboside; VI3NeuAc-nLc6Cer; 1-alkyl-2-lysoglycerol-3-phosphocholine; antipyrine; alpha-pinene-oxide; (+)-alpha-pinene; bilirubin-monoglucuronoside; CMP; coumarin; digalactosylceramidesulfate; edaravone; 2,6-dimethylheptanoyl-carnitine; deoxyribose; aflatoxin B1-exo-8,9-epoxide; ebastine; hydroxylated-ebastine; 16-glucuronide-estriol; estrone-glucuronide; III3Fuc-nLc6Cer; glycolipid; fucacgalfucgalacglcgalgluside heparan sulfate; IV3NeuAc,III3Fuc-nLc4Cer; IV3Neu5Ac,III4Fuc-Lc4Cer; fucfuc132galacglcgal14acglcgalgluside heparan sulfate; fucfucfucgalacglcgal14acglcgalgluside heparan sulfate; lacto-N-fucopentaosyl-III-ceramide; fucgalfucgalacglcgalgluside heparan sulfate; fucosyl-galactosylgloboside; 6-deoxy-L-galactose; gal-glcnac-gal-globoside; galfuc12gal14acglcgalgluside heparan sulfate; galfucgalacglcgal14acglcgalgluside heparan sulfate; galgalfucfucgalacglcgalacglcgal14acglcgalgluside heparan sulfate; galgalgalthcrm heparan sulfate; GD1beta; (5-L-glutamyl)-L-amino acid; GP1c; GT1a; guanine; 4-hydroxy-17beta-estradiol; umbelliferone; 6-hydroxypaclitaxel; IDP; leukotriene A4; maltotriose; 3-mercaptolactate-cysteine-disulfide; nifedipine; hydroxy-nifedipine; O2-; 9-O-acetylated-GD3; 9-O-acetylated-GT3; (1R,2S)-naphthalene 1,2-oxide; [protein]-L-lysine; perillyl alcohol; (S)-3-sulfolactate; sphingosylphosphorylcholine; starch structure 1; starch structure 2; D-tagatose; paclitaxel; thymine; tolbutamide; trehalose; 3,5,3-triiodothyronine-4-sulfate; testosterone glucuronide; testosterone sulfate; tyramine-O-sulfate; 16-hydroxyhexadecanoic acid; galactosylglycerol; maltodecaose; phenylacetylglycine; XTP; itaconate; ADP-glucose; ADP-mannose; D-ribulose; hyodeoxycholate; glycodeoxycholate; 4-nitrophenyl-phosphate; 5-L-gamma-glutamyl; G00022; G00032; G00086; N-acetyl-D-mannosamine; spermine dialdehyde; G00040; G00079; G00082; G00083; V3(NeuAc)2-Gb5Cer; n5m2masn.

Boundary reactions, extracellular, closed by default: glcnac-alpha-1,4-core 2; eumelanin; core 5; core 7; core 8; 4-hydroxyretinoic acid; dolichol; albumin; Fatty Acid 9-Cis-Retinol; Ley Glycolipid; Leb Glycolipid; glycogenin G4G7; Glycogen, Structure 4 (Glycogenin-1,6-{2[1,4-Glc], [1,4-Glc]}); Glycogen, Structure 5 (Glycogenin-2[1,4-Glc]); 1-acylglycerol-3P pool; (6Z,9Z,12Z,15Z,18Z,21Z)-THA; (9Z,12Z,15Z,18Z)-TTA; cholesterol-ester pool; cholest-5-ene-3beta,7alpha,24(S)-triol; cholest-5-ene-3beta,7alpha,25-triol; cholest-5-ene-3beta,7alpha,27-triol; 4-aminobutanal; 6-[(1S,2R)-1,2-dihydroxy-3-triphosphooxypropyl]-7,8-dihydropterin; dGMP; dGTP; glycerone; dTMP; dTTP; isomaltose; 3-keto-beta-D-galactose; lactose-6-phosphate; gamma-glutamyl-beta-cyanoalanine; gamma-glutamyl-3-aminopropiononitrile; GM1; prostaglandin H2; prostaglandin I2; dTDP; L-3-cyanoalanine; antichymotrypsin; antitrypsin; fibrinogen; haptoglobin; plasminogen; prothrombin; MAM00186s; chitobiose; prostaglandin B1; prostaglandin C1; prostaglandin C2; prostaglandin G2; malonyl-CoA; eicosanoyl-CoA; CoA; 3-oxodocosanoyl-CoA; spermine monoaldehyde; spermidine monoaldehyde 2; spermidine dialdehyde; spermidine monoaldehyde 1; maltopentaose; beta-casomorphin; beta-casomorphin (1-6); neocasomorphin; neocasomorphin (1-5); apelin-13; apelin-(1-12); maltoheptaose; maltononaose; kinetensin; kinetensin 1-7; kinetensin 1-8; neuromedin N; neuromedin N(1-4); kinetensin 1-3; kinetensin 4-8; N-acetyl-seryl-aspartyl-lysyl-proline; N-acetyl-seryl-aspartate; lysyl-proline; UDP-galactose; D-galactosyl-N-acylsphingosine; alloxan; alpha-CEHC-glucuronide; 3-carboxy-alpha-chromanol; Malonyl Carnitine; Succinyl Carnitine; Lauroyl Carnitine; Docosanedioicacid; Tetradecadienoyl Carnitine; D-alanyl-D-alanine; Beta-Glucans; Beta Glucan-Glycocholate Complex; Beta Glucan-Taurocholic Acid Complex; Beta Glucan-Taurodeoxycholic Acid Complex; Glycyl-Glycine; Glycylsarcosine; Gums; Guar Gum-Deoxyxholic Acid Complex; Guar Gum-Glycocholate Complex; Guar Gum-Taurocholic Acid Complex; Leucyl-Glycine; Pectin; Pectin-Deoxycholic Acid Complex; Pectin-Glycocholate Complex; Pectin-Taurocholic Acid Complex; Psyllium; Psillium-Glycocholic Acid Complex; Psyllium-Taurocholic Acid Complex; Psyllium-Taurodeoxycholic Acid Complex; S-Sulfo-L-Cysteine; dephospho-CoA; hypotaurine; phosphopantetheine; AICAR; 3-ureidopropionate; dCMP; (6Z,9Z)-octadecadienoylcarnitine; palmitoleoyl-carnitine; 3-Methyl-Thio-Propionate; 2-oxoadipate; 3-ureidoisobutyrate; dihydrothymine; 5(S)-HPETE; Acetyl-L-Lysine; Acetyl-Threonine; 2-Hydroxyadipic Acid; 19-Hydroxyandrost-4-Ene-3,17-Dione; biliverdin; N-acetylmethionine; lipoxin B4; N-acetyl-L-alanine; N-acetyl-L-asparagine; 5,12,20-TriHETE; (9E)-octadecenoylcarnitine; N-formimino-L-glutamate; homocarnosine; 20-COOH-LTB4; 20-OH-LTB4; inositol-1-phosphate; N-acetyl-L-aspartate; N-(omega)-hydroxyarginine; saccharopine; Cia-5,8, Tetradecadienoic Acid; threonate; 1-Vaccenoyl-Cholesterol, Cholesterol-Ester (18:1, Delta 11); 1-Linoleoyl-Cholesterol, Cholesterol-Ester (18:2, Delta 9, 12); 1-Gamma-Linolenoyl-Cholesterol, Cholesterol-Ester (18:3, Delta 6, 9, 12); Cholesteryl Arachidonate, Cholesterol-Ester (20:4, Delta 5,8,11,14); 1-Timnodnoyl-Cholesterol, Cholesterol-Ester (20:5, Delta 5,8,11,14,17); Cholesteryl Docosahexanoate, Cholesterol-Ester (22:6, Delta 4,7,10,13,16,19); Acetyl Isoleucine (Chemspider Id: 9964364); N-Acetylleucine.

Boundary reactions, extracellular, closed by default: Acetylhomoserine; Phenylacetylglycine_phacgly; N-acetyl-L-glutamate; Glycerol 2-Phosphate; OAA; Phenyllactate; P-Cresol; P-Cresol Sulfate; Alanyl-Arginyl-Cysteine; Alanyl-Arginyl-Glycine; Alanyl-Asparaginyl-Leucine; Alanyl-Glycyl-Lysine; Alanyl-Histidyl-Alanine; Alanyl-Lysine-Threonine; Arginyl-Alanyl-Alanine; Arginyl-Alanine-Phenylalanine; Arginyl-Alanyl-Threonine; Arginyl-Arginine; Arginyl-Arginyl-Lysine; Arginyl-Arginyl-Metheonine; Arginyl-Cystinyl-Glycine; Arginyl-Cystinyl-Serine; Arginyl-Glutamyl-Proline; Arginyl-Glycyl-Glycine; Arginyl-Histidyl-Threonine; Arginyl-Leucyl-Phenylalanine; Arginyl-Lysyl-Aspartate; Arginyl-Phenylalanine-Arginine; Arginyl-Prolyl-Methionine; Arginyl-Prolyl-Threonine; Arginyl-Seryl-Serine; Argtyrval; Arginyl-Valyl-Cysteine; Arginyl-Valyl-Tryptophan; Asparaginyl-Asparaginyl-Arginine; Asparaginyl-Cysteinyl-Cysteine; Asparaginyl-Methionyl-Proline; Asparaginyl-Phenylalanyl-Aspartate; Asparaginyl-Phenylalanyl-Cysteine; Asparaginyl-Tyrosyl-Glycine; Asparaginyl-Tyrosyl-Phenylalanine; Asparaginyl-Tyrosyl-Threonine; Asparaginyl-Alanyl-Arginine; Aspartyl-Glutamate; Aspartyl-Glutamyl-Proline; Aspartyl-Glutamyl-Tryptophan; Aspartyl-Histidyl-Cysteine; Aspartyl-Histidyl-Proline; Aspartyl-Lysyl-Glutamate; Aspartyl-Lysyl-Histidine; Aspartyl-Methionyl-Aspartate; Aspartyl-Prolyl-Lysine; Aspartyl-Valyl-Asparagine; Cystyl-Asparaginyl-Methionine; Cystyl-Aspartyl-Phenylalanine; Cystyl-Cysteine; Cystyl-Glutaminyl-Methionine; Cystyl-Glutamyl-Histidine; Cystyl-Glutamyl-Tryptophan; Cystyl-Leucyl-Threonine; Cystyl-Seryl-Methionine; Cystyl-Tyrosyl-Asparagine; Glutaminyl-Asparaginyl-Glutamine; Glutaminyl-Histidyl-Histidine; Glutaminyl-Histidyl-Lysine; Glutaminyl-Lysyl-Lysine; Glutaminyl-Lysyl-Tryptophan; Glutaminyl-Prolyl-Glutamate; Glutaminyl-Tryptophanyl-Glutamate; Glutaminyl-Tyrosyl-Leucine; Glutaminyl-Arginyl-Leucine; Glutaminyl-Asparaginyl-Leucine; Glutamyl-Glutamate; Glutamyl-Isoleucyl-Lysine; Glutamyl-Leucine; Glutamyl-Methionine; Glutamyl-Methioninyl-Histidine; Glutamyl-Threonine; Glutamyl-Threonyl-Lysine; Glutamyl-Tryptophanyl-Alanine; Glycyl-Histidyl-Asparagine; Glycyl-Histidyl-Lysine; Glycyl-Lysyl-Cysteine; Glycyl-Lysyl-Phenylalanine; Glycyl-Tyrosyl-Lysine; Glycyl-Valyl-Histidine; Histidyl-Arginyl-Cysteine; Histidyl-Arginyl-Serine; Histidyl-Aspartate; Histidyl-Cystyl-Cysteine; Histidyl-Glutaminyl-Alanine; Histidyl-Glutamate; Histidyl-Glutamyl-Glutamine; Histidyl-Lysyl-Lysine; Histidyl-Histidyl-Lysine; Histidyl-Lysyl-Alanine; Histidyl-Lysyl-Glutamate; Histidyl-Lysyl-Isoleucine; Histidyl-Lysyl-Threonine; Histidyl-Lysyl-Valine; Histidyl-Methionine; Histidyl-Methionyl-Glutamine; Histidyl-Phenylalanyl-Arginine; Histidyl-Prolyl-Lysine; Histidyl-Tryptophanyl-Histidine; Isoleucyl-Arginyl-Isoleucine; Isoleucyl-Asparaginyl-Histidine; Isolecyl-Aspartate; Isolecyl-Glutaminyl-Glutamate; Isolecyl-Glycyl-Arginine; Isolecyl-Prolyl-Lysine; Isolecyl-Seryl-Arginine; Isolecyl-Tryptophanyl-Tyrosine; Leucyl-Alanyl-Arginine; Leucyl-Asparaginyl-Aspartate; Leucyl-Aspartyl-Lysine; Leucyl-Leucyl-Tryptophan; Leucyl-Proline; Leucyl-Prolyl-Arginine; Leucyl-Seryl-Tryptophan; Leucyl-Tryptophan; Leucyl-Tryptophanyl-Arginine; Leucyl-Tyrosyl-Tyrosine; Leucyl-Valine; Lysyl-Arginyl-Leucine; Lysyl-Cysteinyl-Histidine; Lysyl-Glutaminyl-Phenylalanine; Lysyl-Glutamyl-Glutamate; Lysyl-Lysyl-Lysine; Lysyl-Phenylalanyl-Isoleucine; Lysyl-Tryptophanyl-Arginine; Lysyl-Tyrosyl-Isoleucine; Lysyl-Valyl-Phenylalanine; Lysyl-Valyl-Tryptophan; Methionyl-Arginyl-Leucine; Methionyl-Asparaginyl-Tyrosine; Methionyl-Glutaminyl-Tyrosine; Methionyl-Glycyl-Arginine; Methionyl-Histidyl-Lysine; Methionyl-Methionyl-Isoleucine; Methionyl-Phenylalanyl-Arginine; Methionyl-Tryptophanyl-Phenylalanine; Phenylalanyl-Asparaginyl-Methionine; Phenylalanyl-Aspartate; Phenylalanyl-Glutaminyl-Phenylalanine; Phenylalanyl-Leucine; Phenylalanyl-Leucyl-Aspartate; Phenylalanyl-Leucyl-Histidine; Phenylalanyl-Lysyl-Alanine; Phenylalanyl-Lysyl-Proline.

Boundary reactions, extracellular, closed by default: Phenylalanyl-Phenylalanine; Phenylalanyl-Phenylalaninyl-Asparagine; Phenylalanyl-Phenylalaninyl-Threonine; Phenylalanyl-Prolyl-Arginine; Phenylalanyl-Seryl-Tryptophan; Phenylalanyl-Threonyl-Lysine; Phenylalanyl-Tryptophanyl-Leucine; Phenylalanyl-Tyrosine; Phenylalanyl-Tyrosinyl-Glutamine; Phenylalanyl-Tyrosinyl-Lysine; Prolyl-Arginyl-Aspartate; Prolyl-Arginyl-Cysteine; Prolyl-Asparaginyl-Cysteine; Prolyl-Cysteine; Prolyl-Glutaminyl-Proline; Prolyl-Glutamatsyl-Lysine; Prolyl-Histidine; Prolyl-Leucyl-Arginine; Prolyl-Lysyl-Proline; Prolyl-Phenylalanine; Prolyl-Prolyl-Arginine; Prolyl-Prolyl-Proline; Prolyl-Tryptophanyl-Lysine; Prolyl-Tryptophanyl-Threonine; Prolyl-Valyl-Glutamine; Seryl-Arginyl-Alanine; Seryl-Arginyl-Tryptophan; Seryl-Cysteinyl-Arginine; Seryl-Glycyl-Glutamate; Seryl-Lysyl-Histidine; Seryl-Phenylalanyl-Lysine; Seryl-Tryptophanyl-Histidine; Threonyl-Arginyl-Tyrosine; Threonyl-Asparaginyl-Tyrosine; Threonyl-Glutaminyl-Glutamate; Threonyl-Glutaminyl-Tyrosine; Threonyl-Histidinyl-Histidine; Threonyl-Isoleucyl-Arginine; Threonyl-Methionyl-Arginine; Threonyl-Phenylalanyl-Arginine; Threonyl-Seryl-Arginine; Threonyl-Threonyl-Arginine; Threonyl-Tyrosyl-Methionine; Tryptophanyl-Alanyl-Proline; Tryptophanyl-Arginyl-Alanine; Tryptophanyl-Aspartyl-Aspartate; Tryptophanyl-Glutaminyl-Glutamine; Tryptophanyl-Glutamyl-Glycine; Tryptophanyl-Glutamyl-Leucine; Tryptophanyl-Glutamyl-Proline; Tryptophanyl-Glutamyl-Tyrosine; Tryptophanyl-Glycyl-Leucine; Tryptophanyl-Glycyl-Phenylalanine; Tryptophanyl-Glycyl-Valine; Tryptophanyl-Histidyl-Methionine; Tryptophanyl-Isoleucyl-Lysine; Tryptophanyl-Isoleucyl-Tryptophan; Tryptophanyl-Leucyl-Valine; Tryptophanyl-Lysine; Tryptophanyl-Methionyl-Arginine; Tryptophanyl-Methionyl-Valine; Tryptophanyl-Phenylalanine; Tryptophanyl-Prolyl-Glycine; Tryptophanyl-Prolyl-Leucine; Tryptophanyl-Prolyl-Valine; Tryptophanyl-Seryl-Tyrosine; Tryptophanyl-Threonyl-Glutamate; Tryptophanyl-Threonyl-Isoleucine; Tryptophanyl-Threonyl-Tyrosine; Tryptophanyl-Tyrosyl-Glutamine; Tryptophanyl-Tyrosyl-Tyrosine; Tryptophanyl-Valyl-Aspartate; Tyrosyl-Alanine; Tyrosyl-Alaninyl-Phenylalanine; Tyrosyl-Arginyl-Glutamate; Tyrosyl-Arginyl-Serine; Tyrosyl-Aspartyl-Arginine; Tyrosyl-Cysteinyl-Glycine; Tyrosyl-Cysteinyl-Threonine; Tyrosyl-Glutamate; Tyrosyl-Leucyl-Arginine; Tyrosyl-Phenylalanyl-Tyrosine; Tyrosyl-Threonine; Tyrosyl-Tryptophanyl-Phenylalanine; Tyrosyl-Tyrosine; Tyrosyl-Valyl-Methionine; Valyl-Arginyl-Glycine; Valyl-Histidyl-Asparagine; Valyl-Leucyl-Phenylalanine; Valyl-Lysyl-Tyrosine; Valyl-Phenylalanyl-Arginine; Valyl-Prolyl-Tryptophan; Valyl-Seryl-Arginine; Valyl-Tryptophanyl-Phenylalanine; Valyl-Tryptophanyl-Valine; Valyl-Valine; Tryptophanyl-Glycyl-Aspartate; Hexanoate (N-C6:0); core 4; glcnac-alpha-1,4-core 1; de-Fuc form of PA6 (wo peptide linkage); cis-aconitate; O-methylhippurate; glycogenin G4G4; 7alpha-hydroxycholest-4-en-3-one; 7alpha,12alpha-dihydroxycholest-4-en-3-one; Glycylleucine; Glycyl-Phenylalanine; D-glucarate; maltohexaose; 2-methylbutyrylglycine; 3-methylcrotonoylglycine; N-Acetyl-Tyrosine; Vanil-Lactate; N-Acetylvanilalanine; 2-Hydroxy-3-Methyl-Valerate; 2-Methyl-3-Hydroxy-Butyrate; 2-Methyl-3-Hydroxy-Valerate; 3-Methyl-Glutarate; Propionyl-Glycine; Mevalonate-Lactone; Tiglyl Glycine; Glutaconate; 3-Hydroxyisovaleric Acid; 3-Hydroxy-Adipate; 3-Hydroxy-Sebacic Acid; 3-Hydoxy-Suberic Acid; 5-Hydroxyhexanoic Acid; 7-Hydroxy-Octanoate; Ethylmalonic Acid; Hexanoyl-Glycine; Methyl-Succinate; Suberyl-Glycine; 7Z,10Z-Hexadecadienoic Acid; (Z,Z,Z)-7,10,13-Hexadecatrienoic Acid; Trans-Delta-2-Heptadecanoic Acid; Trans,Cis,Cis-2,11,14-Eicosatrienoic Acid; 5,8,11,14,17-Eicosapentenoic Acid; isobutyrylglycine; 16alpha-hydroxydehydroepiandrosterone; 2-hydroxyestradiol-17beta; 2-methoxyestrone; cholesterol-ester-palm; 15-deoxy-prostaglandin J2; tryptamine; N-methylsalsolinol; S-adenosylmethioninamine; apoB100; apoC1; apoC2.

Boundary reactions, extracellular, closed by default: apoC3; Dopamine-4-O-Glucuronide; Dopamine-3-O-Glucuronide; 4-S-Glutathionyl-5,6-Dihydroxyindoline; 5-S-Cysteinyldopamine; 5-S-glutathionyl-dopamine; 6,7-dihydroxy-1,2,3,4-tetrahydroisoquinoline; 1,2-dehydrosalsolinol; CMP-N-acetylneuraminate; GD2; GD1a; 5-S-glutathionyl-L-dopa; 5-S-Cysteinylglycine Dopa; 5-S-cysteinyldopa; Galactosyl Glucosyl Ceramide; Ganglioside Gm1; GM1b; GD1b; GT1b; 3-Dehydrochenodeoxychollyc acid; 7oxo-3alpha-hydroxy-5beta-cholan-24-oic acid; 3-Dehydrocholic acid; 3oxo-7alpha,12alpha-Dihydroxy-5beta-cholan-24-oic acid; 3-dehydro-Deoxycholate; 3-dehydro-Lithocholate; Cholic acid-24glucuronide, CA-24G; Cholic acid 3-sulfate; Chenodeoxycholic acid-24glucuronide, CDCA-24G; Chenodeoxycholic acid-3glucuronide, CDCA-3G; Deoxycholic acid-24glucuronide, CDA-24G; Deoxycholic acid-3glucuronide, CDA-3G; Deoxycholic acid 3-sulfate; Glycocholic acid 3-sulfate; Glycochenodeoxycholic acid 3-sulfate; Glycodeoxycholic acid 3-sulfate; Glycoursodeoxycholic acid 3-sulfate; Hyocholic acid-24glucuronide, HCA-24G; Hyocholic acid-6glucuronide, HCA-6G; Hyodeoxycholic acid-24glucuronide, HDCA-24G; Hyodeoxycholic acid-6glucuronide, HDCA-6G; Hyocholic acid; gamma-Muricholate; Lithocholic acid-24glucuronide, CDCA-24G; Lithocholic acid-3glucuronide, CDCA-3G; Lithocholic acid 3-sulfate; Taurocholic acid 3-sulfate; Taurochenodeoxycholic acid 3-sulfate; Taurodeoxycholic acid 3-sulfate; Taurohyocholic acid; N-(3alpha,6alpha,7alpha-Trihydroxy-5beta-cholan-24-oyl)taurine; Tauroursodeoxycholic acid 3-sulfate; 12-HT or M-VI, 12-hydroxy tacrolimus; 13,31-O-Didesmethyl-tacrolimus; 13-O-desmethyl tacrolimus, 13-DMT or M-I; 1,4-Dihydroxy-midazolam; 13,15-O-didesmethyl tacrolimus; 15,31-O-Didesmethyl-tacrolimus; 15-DMT or M-III, 15-O-desmethyl tacrolimus; 1-hydroxy S-ibuprofen; 1-hydroxy S-ibuprofen-glucuronide; 1'-OH-midazolam-glucuronide; 1'-OH-midazolam; 2-hydroxy-atorvastatin-acid / ortho-hydroxy-atorvastatin acid; 2-hydroxy-atorvastatin-acyl-glucuronide; 2-hydroxy-atorvastatin-lactone / ortho-hydroxy-atorvastatin lactone; 2-hydroxy-atorvastatin-lactone-glucuronide; 2-hydroxy-R-ibuprofen; 2-hydroxy-S-ibuprofen; 2-hydroxy S-ibuprofen-glucuronide; 31-DMT or M-II, 31-O-desmethyl tacrolimus; 3'-alpha,5'beta-dihydroxy-pravastatin / 3'-alpha5'beta6'beta-trihydroxy pravastatin; 3',5'-dihydrodiol-simvastatin-lactone form; 3-hydroxy R-ibuprofen; 3-hydroxy S-ibuprofen; 3-hydroxy S-ibuprofen-glucuronide; 3''-hydroxy-lovastatin acid form; 3'-hydroxy-simvastatin-acid form; 3-alpha-iso-pravastatin; 3-hydroxy-acetaminophen; 4-beta-OH-gliclazide; 4-hydroxy-atorvastatin-acid / para-hydroxy-atorvastatin acid; 4-hydroxy-atorvastatin-lactone / para-hydroxy-atorvastatin lactone; 4-OH-midazolam-glucuronide; 4-OH-midazolam; 3-keto-5,6,-dihydroxy-pravastatin; 5,6-epoxy-3-alpha-iso-pravastatin; 5-hydroxy-fluvastatin; 5-hydroxy-fluvastatin-glucuronide; 6-alpha-OH-gliclazide; 6-beta-OH-gliclazide; 6-beta-OH-gliclazide-glucuronide; 6'-beta-carboxy-simvastatin-acid form; 6-epipravastatin; 6'-beta-hydroxy-lovastatin lactone form; 6'-beta-hydroxy-methyl-simvastatin-acid form; 6'-beta-hydroxy simvastatin acid; 6'-exomethylene-lovastatin-acid form; 6'-exomethylene-lovastatin lactone form; 6-hydroxy-fluvastatin; 6-hydroxy-fluvastatin-glucuronide; 7-alpha-OH-gliclazide; 7-beta-OH-gliclazide; 7-beta-OH-gliclazide-glucuronide; 7-hydroxy-3-alpha-iso-pravastatin; acetaminophen/paracetamol; Acetaminophen glucuronide; acetaminophen-glutathione-conjugate; AM19 (cyclosporine); AM1A4N (cyclosporine); AM1Ac (cyclosporine); AM1A (cyclosporine); AM1AL (cyclosporine); AM1c4N9 (cyclosporine); AM1c9 (cyclosporine); AM1c (cyclosporine); AM1c-glucuronide (cyclosporine); AM1 (cyclosporine); AM4N9 (cyclosporine); AM4N (cyclosporine); AM9 (cyclosporine); atorvastatin-acid; atorvastatin-lactone; R-carboxy ibuprofen; S-carboxy ibuprofen; S-carboxy ibuprofen glucuronide; carboxy-gliclazide; cerivastatin; cerivastatin-M1; cerivastatin-M23; cerivastatin-M24; cyclosporine; cyclosporine-sulphate; cysteine-conjugate-acetaminophen; deoxy-fluvastatin-dinor; N-desisopropyl-fluvastatin; dehydro-gliclazide; 31-O-Desmethyl,19-Hydroxy,37, 39-Epoxy-tacrolimus; fluvastatin; des-isopropyl-dihydro-fluvastatin-tetranor; des-isopropyl-dihydro-fluvastatin-tetranor-glucuronide; glucuronide-conjugate of 3-methoxy-acetaminophen; Gliclazide; glucuronide-thiomethyl-acetaminophen conjugate; ibuprofen-R; ibuprofen-S; ibuprofen acyl glucuronide; 3'-hydroxy-iso-delta-4',5'-hydroxy acid form of lovastatin; Losartan-E3174/ losartan-M6; Losartan; Losartan-N1-glucuronide; Losartan-M1; Losartan-M2; Losartan-M4 (glucuronide derivative); Losartan-M5.

Boundary reactions, extracellular, closed by default: Losartan-N2-glucuronide / Losartan-M7; lovastatin lactone form; Midazolam; Midazolam-glucuronide; acetaminophen-mercapturate-conjugate/N-acetyl-cysteine-acetaminophen; Methyl-hydroxy-gliclazide; N-desmethyl-rosuvastatin; acid metabolite of nifedipine; lactone form of nifedipine; Nitropyridine metabolite of nifedipine; hydroxy metabolite of nifedipine; oxypurinol-1-riboside; oxypurinol-7-riboside; des-isoproylpropionic-acid-fluvastatin; pitavastatin; pitavastatin-lactone; pitavastatin-M3; pravastatin glucuronide; rosuvastatin; rosuvastatin-5S-lactone; sulphate-conjugate-3-methoxy-acetaminophen; simvastatin lactone form; simvastatin dihydroxy acid form; sulphate-conjugate of thiomethyl-acetaminophen; sulphate-conjugate-acetaminophen; Tacrolimus; taurine conjugate of S-ibuprofen; threo-isomer of fluvastain; trans-lactone-fluvastatin; Torasemide; Torasemide-M1; Torasemide-M3; Torasemide-M5; triol metabolite of pravastatin; thiomethyl-sulphoxide-acetaminophen-glucuronide; thiomethyl-sulphoxide-acetaminophen-sulphate; 1,2-diacylglycerol-chylomicron pool; fatty acid-chylomicron pool; 1-acylglycerol-chylomicron pool; 1,2-diacylglycerol-VLDL pool; fatty acid-VLDL pool; 1-acylglycerol-VLDL pool; fatty acid-uptake pool; 7-palmitoleic acid; nonadecylic acid; bile-PC pool; carbonate; 20-hydroxy-arachidonate; xenobiotics; N-formyl-L-glutamate; dehydrocholic acid; omega-muricholic acid; taurohyocholic acid; glycohyocholic acid; glycohyodeoxycholic acid; glycodehydrocholic acid; hyocholic acid; tauro-omega-muricholic acid; taurodehydrocholic acid; tauro-hyodeoxycholic acid.

Boundary reactions, extracellular, both ways: 4-(n-nitrosomethylamino)-1-(3-pyridyl)-1-butanone; TAG-extraction; propanoate; butyrate; valeric acid; hexanoic acid; octanoic acid; decanoic acid; glucose; linoleate; linolenate; phytanic acid; histidine; isoleucine; leucine; lysine; methionine; phenylalanine; threonine; tryptophan; valine; H2O; O2; HDL; chylomicron remnant; VLDL remnant; CO2; alanine; asparagine; glutamine; tyrosine; cysteine; arginine; glycine; proline; serine; aspartate; glutamate; Pi; NH3; sulfate; urate; Fe2+; HCO3-; H+; choline; ethanolamine; glycerol; acetate; ornithine; sulfite; methylimidazoleacetic acid; 4-aminobutyrate; dopamine; noradrenaline; 5-hydroxy-L-tryptophan; adrenaline; Fe3+; D-aspartate; D-alanine; ethanol; 5-formyl-THF; lactose; H2S; 1-methylnicotinamide; dihydroneopterin; biotin; biocytin; heparan sulfate proteoglycan; keratan sulfate I; keratan sulfate II (core 2-linked); keratan sulfate II (core 4-linked); chondroitin sulfate B - dermatan sulfate (IdoA2S-GalNAc4S) proteoglycan; chondroitin sulfate D (GlcNAc6S-GlcA2S) proteoglycan; chondroitin sulfate E (GalNAc4,6diS-GlcA) proteoglycan; hyaluronate; de-Fuc form of PA6; n2m2nmasn; sialyl-Tn antigen; estradiol-17beta 3-glucuronide; sarcosine; acetoacetate; pyruvate; (R)-3-hydroxybutanoate; L-lactate; D-lactate; mannose; xylitol; fructose; galactose; ADP-ribose; nicotinate; riboflavin; pyridoxine; pantothenate; folate; retinol; iodide; nitrite; chloride; alpha-tocopherol; alpha-tocotrienol; gamma-tocopherol; dITP; ascorbate; thiamin; hydrogen-cyanide; homoserine; leukotriene F4; oxalate; lipoic acid; glucosamine; 2-acetyl-1-alkyl-sn-glycero-3-phosphocholine; citrulline; D-xylose; glycophosphatidylinositol-(GPI)-anchored-protein-precursor; 13-cis-retinoyl-glucuronide; 25-hydroxyvitamin D2; calcidiol; 2-hydroxybutyrate; 2-methylcitrate; 3,4-dihydroxyphenylethyleneglycol; L-dopa; cGMP; L-3-amino-isobutanoate; D-3-amino-isobutanoate; 4-hydroxy-debrisoquine; 4-hydroxyphenylacetate; isocaproic-aldehyde; 4-pyridoxate; 5-alpha-dihydrotestosterone; 5alpha-dihydrotestosterone-sulfate; pentaglutamyl-folate(DHF); 5-hydroxy-omeprazole; 5-methyl-THF; hexaglutamyl-folate(DHF); heptaglutamyl-folate(DHF); L-arabitol; acetaldehyde; acetone; adenine; adenosine; ADP; ADP-ribose-2-phosphate; etiocholan-3alpha-ol-17-one 3-glucuronide; AKG; beta-alanine; aldosterone; AMP; androsterone.

Boundary reactions, extracellular, both ways: androsterone-glucuronide; 20alpha-hydroxy-4-pregnen-3-one; aquacob(III)alamin; L-arabinose; bilirubin-bisglucuronoside; bilirubin; cAMP; beta-carotene; (-)-trans-carveol; cys-gly; cholate; glycocholate; taurocholate; glycochenodeoxycholate; taurochenodeoxycholate; cholesterol; citrate; CO; creatine; cytosine; L-carnitine; cortisol; corticosterone; cytidine; deoxycytidine; deoxyadenosine; debrisoquin; deoxyguanosine; dehydroascorbic acid; dehydroepiandrosterone sulfate; dihydrofolate; deoxyinosine; dopamine-3-O-sulfate; deoxyuridine; estradiol-17beta; estrone 3-sulfate; formate; fucfucfucgalacglc13galacglcgal14acglcgalgluside heparan sulfate; globoside; GD1c; GDP; betaine; glycerate; GMP; GP1calpha; GQ1b; GQ1balpha; guanosine; GSSG; GSH; GTP; H2O2; hypoxanthine; IMP; inositol; inosine; cystine; leukotriene B4; leukotriene C4; LTD4; leukotriene E4; limonene; maltose; methanol; L-metanephrine; methylglyoxal; NAD+; NADP+; nicotinamide; NO; norepinephrine sulfate; hydroxide; omeprazole; phenylacetylglutamine; progesterone; prostaglandin D2; prostaglandin E1; prostaglandin E2; prostaglandin F2alpha; pyridoxamine; pyridoxal; ribitol; retinoate; retinoyl-glucuronide; ribose; sphinganine-1-phosphate; sphingosine-1-phosphate; serotonin; succinate; sucrose; taurine; thiocyanate; THF; thymidine; thyroxine; triiodothyronine; testosterone; thiosulfate; thromboxane A2; UDP; UMP; uracil; urea; uridine; UTP; vitamin D2; vitamin D3; 12-hydroxydodecanoic acid; 14-hydroxytetradecanoic acid; 19-hydroxytestosterone; estriol; etiocholanolone; D-ornithine; D-arginine; creatinine; glucose-1,6-bisphosphate; L-iduronic acid; agmatine; D-glucitol; orotate; pyridoxal-phosphate; xanthurenate; homovanillate; coproporphyrin I; coproporphyrin III; gpi_sig; dgpi_prot heparan sulfate; dem2emgacpail_prot heparan sulfate; 3-deoxy-D-glycero-D-galacto-2-nonulosonic acid; mem2emgacpail_prot heparan sulfate; m3gacpail_prot heparan sulfate; spermine; glycogen; adrenic acid; eicosanoate; arachidonate; ATP; DPA; ceramide-1P pool; DHA; 1,2-diacylglycerol-LD-TAG pool; (4Z,7Z,10Z,13Z,16Z)-DPA; dihomo-gamma-linolenate; omega-3-arachidonic acid; elaidate; (S)-Glycerate; palmitate; palmitolate; cerotic acid; histamine.

Boundary reactions, extracellular, both ways: margaric acid; lignocerate; (6Z,9Z)-octadecadienoic acid; gamma-linolenate; 2-lysolecithin pool; nervonic acid; stearate; oleate; PC-LD pool; PE-LD pool; PG-CL pool; Phytanate; PS-LD pool; pentadecylic acid; retinyl-ester; stearidonic acid; TAG-VLDL pool; (9Z,12Z,15Z,18Z,21Z)-TPA; (6Z,9Z,12Z,15Z,18Z)-TPA; EPA; myristic acid; cis-vaccenic acid; CTP; DHAP; FAD; formaldehyde; glucose-1-phosphate; 3-ketolactose; uroporphyrinogen I; coproporphyrinogen I; GM2; PRPP; UDP-glucose; CDP; apoA1; Chenodeoxycholate; taurolithocholate; glycolithocholate; tauroursodeoxycholate; glycoursodeoxycholate; sulfochenodeoxycholate; lithocholate; ursodeoxycholate; sulfoglycolithocholate; sulfotaurolithocholate; reverse triiodthyronine; prostaglandin A1; prostaglandin A2; prostaglandin B2; prostaglandin E3; prostaglandin F1alpha; hypothiocyanite; Cyanosulfurous Acid Anion; Cyanate; 2,3-cyclic-UMP; 3-UMP; hypochlorite; nitryl-chloride; gamma-CEHC-glucuronide; gamma-carboxyethyl-hydroxychroman; ceramide pool; hepoxilin A3; 3-Hydroxy Butyryl Carnitine; 3-Hydroxydodecanoylcarnitine; 3-Hydroxydecanoylcarnitine; 3-Hydroxyhexadecenoylcarnitine; 3-Hydroxyhexadecanoylcarnitine; 3-Hydroxy-Isovaleryl Carnitine; 3-Hydroxyoctadecadienoylcarnitine; 3-Hydroxyoctadecanoyl Carnitine; 3-Hydroxy-Tetradecanoyl Carnitine; 3-Hydroxy Tetradecenoyl-7-Carnitine; 3-Hydroxy Trans7,10-Hexadecadienoyl Carnitine; 3-Hydroxy Trans5,8Tetradecadienoyl Carnitine; Decanoyl Carnitine; Sebacoyl Carnitine; Dodecanedioyl Carnitine; Hexadecanedioic Acid Mono-L-Carnitine Ester; O-butanoylcarnitine; Tiglyl Carnitine; Glutaryl Carnitine; Hexanoyl Carnitine; Adipoyl Carnitine; L-octanoylcarnitine; Suberyl Carnitine; cis-erucic acid; behenic acid; Isovaleryl Carnitine; trans-4-hydroxy-L-proline; carnosine; 3alpha,12alpha-dihydroxy-5beta-cholanate; Leucylleucine; taurodeoxycholate; cysteamine; FMN; pantetheine; ubiquinone; ubiquinol; 4-hydroxyphenylpyruvate; 3-methyl-2-oxobutyrate; 2-oxo-3-methylvalerate; 4-methyl-2-oxopentanoate; 5-methylthioadenosine; 5-oxoproline; SAH; anthranilate; N-carbamoyl-L-aspartate; 2-phospho-D-glycerate; 5-hydroxyindoleacetate; phosphocholine; L-cystathionine; dimethylglycine; ethanolamine-phosphate; sn-glycerol-3-PC; glyceraldehyde; guanidinoacetate; homocysteine; isocitrate; 4-hydroxy-2-quinolinecarboxylic acid; L-2-aminoadipate; kynurenine; PEP; quinolinate; xanthosine-5-phosphate; xanthosine; 3-phospho-D-glycerate; 3-hydroxyanthranilate; UDP-glucuronate; 3-hydroxy-L-kynurenine; nicotinate ribonucleotide; orotidine-5-phosphate; sn-glycerol-3-phosphate; argininosuccinate; O-acetylcarnitine; O-propanoylcarnitine; octadecenoylcarnitine(5); stearoylcarnitine; L-palmitoylcarnitine; 8,9-EET; 12(S)-HPETE; 15(S)-HPETE; 15-Keto-Prostaglandin F2A; 21-hydroxypregnenolone; 4-hydroxyphenyllactate; 3-hydroxyisobutyrate; hydracrylate; 3-(3-Hydroxy-Phenyl)Propionate Hydroxy Derivative Glucuronide; 3-Methylhistidine; 4-acetamidobutanoate; gamma-butyrobetaine.

Boundary reactions, extracellular, both ways: 5,6-Dihydrouracil; provitamin D3; Acetyl-Glycine; N-acetylornithine; Adipic Acid; SAM; (S)-2-aminobutanoate; 13(S)-HPODE; 5(S)-HETE; prostaglandin J2; lipoxin A4; anandamide; 5,6-EET; 11,12-EET; 14,15-EET; 9(10)-EpOME; 12(13)-EpOME; 6-oxo-prostaglandin F1alpha; beta-hydroxy-beta-methylbutyrate; 3-O-methyldopa; 6-trans-LTB4; 15(S)-HETrE; 15-deoxy-PGD2; androsterone sulfate; 15(S)-HEPE; leukotriene B5; 14,15-DiHETE; cortisone; Dodecanedioic Acid; methylmalonate; Hexadecanediocacid; homogentisate; Homocitrulline; hexanoyl-CoA; linoleic-carnitine; L-pipecolate; (R)-mevalonate; L-hydroxylysine; Sebacicacid; Suberic Acid; N6,N6,N6-trimethyl-L-lysine; tetradecenoylcarnitine(5); thromboxane B2; urocanate; 10-HETE; 3-(3-Hydroxy-Phenyl)Propionate; 3-methoxytyramine; 5-aminolevulinate; D-Arabitol; allantoin; cis-gondoic acid; lauric acid; glycolate; L-cysteate; phenylacetate; 3-phosphoserine; (9E)-tetradecenoic acid; hippurate; benzoate; normetanephrine; 16alpha-hydroxyestrone; retinal; maltotetraose; L-Prolinylglycine; dihydrobiopterin; tetrahydrobiopterin; Arginyl-Glutamyl-Glutamate; Aspartyl-Asparaginyl-Glutamate; Prolyl-Histidyl-Tyrosine; SM pool; L-Homocystine; F1alpha; N-acetylgalactosamine; N-acetylneuraminate; creatine-phosphate; azelaic acid; 3alpha,7alpha-dihydroxy-5beta-cholestanate; 3alpha,7alpha,12alpha-trihydroxy-5beta-cholestanate; 5beta-cholestane-3alpha,7alpha,26-triol; 7-Ketolithocholate; 2-oxobutyrate; D-gluconic acid; fumarate; Glycylproline; malate; PPi; indoleacetate; NH4+; galactitol; glucuronate; putrescine; spermidine; xanthine; 4-hydroxybenzoate; 3,4-dihydroxyphenylacetate; phenylpyruvate; tyramine; 2-hydroxyphenylacetate; lanosterol; vanillylmandelate; glyoxalate; isovalerylglycine; Succinylacetone; 2-Hydroxy-Isovalerate; 3-Hydroxy-3-Methyl-Glutarate; 3-Methyl-Glutaconate; 3-Hydroxy-Glutarate; 4-Hydroxy-Butyrate; N-acetyl-L-cysteine; 4-coumarate; succinate semialdehyde; 15(R)-HEPE; ecgonine-methyl ester; 12-hydroxy-arachidonate; 18-hydroxy-arachidonate; squalene; 5-guanidino-2-oxopentanoate; 4-androstene-3,17-dione; dehydroepiandrosterone; 5alpha-androstane-3,17-dione; 5alpha-androstane-3alpha,17beta-diol; estrone; 2-hydroxyestrone; 2-methoxyestradiol-17beta; 21-hydroxyallopregnanolone; 11-deoxycortisol; 11-deoxycorticosterone; pregnenolone; allopregnanolone; 17alpha-hydroxyprogesterone; 17alpha-hydroxypregnenolone; 5alpha-pregnane-3,20-dione; pregnenolone sulfate; 17alpha-hydroxypregnenolone sulfate; 24-hydroxycholesterol; 26-hydroxycholesterol; 25-hydroxycholesterol; desmosterol; cholesterol-sulfate; 3-iodo-L-tyrosine; 3,5-diiodo-L-tyrosine; 13-cis-retinoate; 9-cis-retinoate; 2,5-dihydroxybenzoate; 3,4-dihydroxymandelate; formyl-N-acetyl-5-methoxykynurenamine; peroxynitrite; (18R)-HEPE; 5(S)-HEPE; 5,15-DiHETE.

Boundary reactions, extracellular, both ways: 11-dehydro-thromboxane B2; 4-hydroxy-2-nonenal; homocysteine-thiolactone; gamma-glutamyl-cysteine; N8-acetylspermidine; 5-methoxytryptophol; melatonin; 6-hydroxymelatonin; picolinic acid; salsolinol; uroporphyrin I; N-methylhistamine; porphobilinogen; 1,3-diaminopropane; methylamine; propane-1,2-diol; L-xylulose; D-xylulose; malonic-dialdehyde; sphingosine; hexadecenoylcarnitine(9); imidazole-4-acetate; 5-hydroxytryptophol; 5,10-methylene-THF; protoporphyrin; aminoacetone; quinonoid dihydrobiopterin; sphinganine; selenomethionine; N1-acetylspermidine; calcitriol; pristanic acid; 12,13-hydroxyoctadec-9(z)-enoate; 9,10-hydroxyoctadec-12(Z)-enoate; fructose-1,6-bisphosphate; cocaine; 5-amino-2-oxopentanoic acid; apoE; Dopamine 4-O-Sulphate; GD3; glucosylceramide pool; GM3; 3,4-Dihydroxyphenylethanol; PI pool; 12(S)-HHT; GA1; NADH; Ursodeoxycholic acid 3-sulfate; 3'-S-hydroxy-pravastatin; 3'-S-hydroxy-pravastatin-tetranor; allopurinol; desacyl dehydro-pravastatin; oxypurinol; pravastatin; 1-alpha,25-dihydroxyvitamin D2; 2-arachidonoylglycerol; TAG-chylomicron pool; (10Z)-heptadecenoic acid; (11Z,14Z)-eicosadienoic acid; (11Z,14Z,17Z)-eicosatrienoic acid; (13Z)-eicosenoic acid; (13Z)-octadecenoic acid; (13Z,16Z)-docosadienoic acid; (7Z)-octadecenoic acid; (7Z)-tetradecenoic acid; 10,13,16,19-docosatetraenoic acid; 10,13,16-docosatriynoic acid; 12,15,18,21-tetracosatetraenoic acid; 13,16,19-docosatrienoic acid; 8,11-eicosadienoic acid; 9-eicosenoic acid; 9-heptadecylenic acid; cis-cetoleic acid; henicosanoic acid; mead acid; physeteric acid; tricosanoic acid; tridecylic acid; ximenic acid; retinyl palmitate; biomass; chenodiol; LacCer pool; steroids; arachidonate derivatives; 1,2-diacylglycerol-LD-PC pool.